# Biosynthesis of unsaturated fatty acids - Amycolatopsis mediterranei RB
KEGG pathway amz01040
Organism: Amycolatopsis mediterranei RB (Prokaryotes > Bacteria > Actinomycetota > Amycolatopsis)
Projected from a reference pathway through KEGG orthologs, so not all of it need apply to this organism.
Class: Metabolism > Lipid metabolism

Reactions:
* (6Z,9Z,12Z,15Z,18Z,21Z)-Tetracosahexaenoyl-CoA => (2E,6Z,9Z,12Z,15Z,18Z,21Z)-Tetracosaheptaenoyl-CoA. (6Z,9Z,12Z,15Z,18Z,21Z)-Tetracosahexaenoyl-CoA + Oxygen <=> (2E,6Z,9Z,12Z,15Z,18Z,21Z)-Tetracosaheptaenoyl-CoA + Hydrogen peroxide (R07934, EC 1.3.3.6). Catalysed by acyl-CoA oxidase: B737_7959.
* (6Z,9Z,12Z,15Z,18Z)-Tetracosapentaenoyl-CoA => (2E,6Z,9Z,12Z,15Z,18Z)-Tetracosahexaenoyl-CoA. (6Z,9Z,12Z,15Z,18Z)-Tetracosapentaenoyl-CoA + Oxygen <=> (2E,6Z,9Z,12Z,15Z,18Z)-Tetracosahexaenoyl-CoA + Hydrogen peroxide (R07950, EC 1.3.3.6). Catalysed by acyl-CoA oxidase: B737_7959.
* Palmitoyl-CoA => Hexadecanoic acid. Palmitoyl-CoA + H2O <=> CoA + Hexadecanoic acid (R01274, EC 3.1.2.20). Catalysed by acyl-CoA thioesterase II: tesB (B737_2444), tesB (B737_3784), tesB (B737_3799).
* Octadecanoyl-[acyl-carrier protein] => Oleoyl-[acyl-carrier protein]. Octadecanoyl-[acyl-carrier protein] + 2 Reduced ferredoxin + Oxygen + 2 H+ <=> Oleoyl-[acyl-carrier protein] + 2 Oxidized ferredoxin + 2 H2O (R03370, EC 1.14.19.2). Catalysed by acyl-[acyl-carrier protein] desaturase: B737_4069.
* Stearoyl-CoA => Oleoyl-CoA. Stearoyl-CoA + 2 Ferrocytochrome b5 + Oxygen + 2 H+ <=> Oleoyl-CoA + 2 Ferricytochrome b5 + 2 H2O (R02222, EC 1.14.19.1). Catalysed by stearoyl-CoA desaturase (Delta-9 desaturase): desC (B737_4461), desC (B737_5513), desC (B737_2795), desC (B737_8106).
* Links Stearoyl-CoA and Oleoyl-CoA. Stearoyl-CoA + NADPH + H+ + Oxygen <=> Oleoyl-CoA + NADP+ + 2 H2O (R12048, EC 1.14.19.-). Catalysed by NADPH-dependent stearoyl-CoA 9-desaturase: B737_2071; stearoyl-CoA 9-desaturase NADPH oxidoreductase: B737_2072.
* Palmitoyl-CoA => Palmitoleoyl-CoA. Palmitoyl-CoA + 2 Ferrocytochrome b5 + Oxygen + 2 H+ <=> Palmitoleoyl-CoA + 2 Ferricytochrome b5 + 2 H2O (R12173, EC 1.14.19.1). Catalysed by stearoyl-CoA desaturase (Delta-9 desaturase): desC.
